# Protein export - Porphyrobacter sp. ULC335
KEGG pathway poru03060
Organism: Porphyrobacter sp. ULC335 (Prokaryotes > Bacteria > Alphaproteobacteria > Porphyrobacter)
Projected from a reference pathway through KEGG orthologs, so not all of it need apply to this organism.
Only part of this genome's gene assignments is listed here.
Class: Genetic Information Processing > Folding, sorting and degradation

[Genes]
* secG (KVF90_11990): preprotein translocase subunit SecG [K03075]
* ftsY (KVF90_09945): fused signal recognition particle receptor [K03110]
